Galactose metabolism in Pseudoalteromonas translucida KMM 520
Subsystem of KBase model GCF_001465295.1, a genome-scale metabolic model of Pseudoalteromonas translucida KMM 520. It holds 3 reactions and 5 genes.
The model file names no subsystems; reactions are grouped by the subsystem or pathway that their identifiers have in BiGG, VMH, KEGG or MetaCyc, so a group may be only a fragment of its pathway.

1. UDPglucose 4-epimerase (rxn00214_c0), EC 5.1.3.2
   UDP-glucose <-> UDP-galactose  (cytosol)
   Genes: PTRA_RS01995 and PTRA_RS05655 and PTRA_RS02435

2. UTP:alpha-D-galactose-1-phosphate uridylyltransferase (rxn00355_c0), EC 2.7.7.10
   UTP + D-Galactose 1-phosphate <-> PPi + UDP-galactose  (cytosol)
   Genes: PTRA_RS09430

3. ATP:D-galactose 1-phosphotransferase (rxn00808_c0), EC 2.7.1.6
   ATP + Galactose <-> ADP + H+ + D-Galactose 1-phosphate  (cytosol)
   Genes: PTRA_RS09425

Genes: PTRA_RS01995, PTRA_RS05655, PTRA_RS02435, PTRA_RS09430, PTRA_RS09425